One subsystem of AGORA2 Enterococcus faecium UAA430, a genome-scale metabolic model of Enterococcus faecium UAA430, version 2.01: 29 reactions and 42 genes.

1. 6-phospho-beta-glucosidase, EC 3.2.1.86
   H2O + Salicin 6-phosphate → 2-(Hydroxymethyl)phenol + D-Glucose 6-phosphate  (cytosol)
   Genes: UIW_RS12855 or UIW_RS04820 or UIW_RS15005 or UIW_RS12850 or UIW_RS13960 or UIW_RS04805 or UIW_RS04530
   MetaNetX MNXR68225

2. alpha-D-Glucose 6-phosphate ketol-isomerase, EC 5.3.1.9
   D-Glucose 6-phosphate ⇌ beta-D-glucose 6-phosphate  (cytosol)
   Genes: UIW_RS08160
   MetaNetX MNXR69084

3. beta-D-Glucose 6-phosphate ketol-isomerase, EC 5.3.1.9
   beta-D-glucose 6-phosphate ⇌ D-Fructose 6-phosphate  (cytosol)
   Genes: UIW_RS08160
   MetaNetX MNXR82946

4. Phosphofructokinase, EC 2.7.1.11
   ATP + D-Fructose 6-phosphate → ADP + D-Fructose 1,6-bisphosphate + H+  (cytosol)
   Genes: 1158638.3.915_22.peg
   MetaNetX MNXR102507

5. Fructose-Bisphosphate Aldolase, EC 4.1.2.13
   D-Fructose 1,6-bisphosphate ⇌ Dihydroxyacetone phosphate + Glyceraldehyde 3-phosphate  (cytosol)
   Genes: 1158638.3.328_5.peg or 1158638.3.708_5.peg
   Rhea 14732; KEGG R01068; MetaNetX MNXR99459

6. Triose-Phosphate Isomerase, EC 5.3.1.1
   Dihydroxyacetone phosphate ⇌ Glyceraldehyde 3-phosphate  (cytosol)
   Genes: 1158638.3.2010_45.peg
   KEGG R01015; MetaNetX MNXR104918

7. Glyceraldehyde-3-Phosphate Dehydrogenase, EC 1.2.1.12, 1.2.1.59
   Glyceraldehyde 3-phosphate + NAD+ + phosphate ⇌ 3-Phospho-D-glyceroyl phosphate + H+ + NADH  (cytosol)
   Genes: 1158638.3.1455_11.peg or 1158638.3.2012_11.peg
   Rhea 10303; KEGG R01061; MetaNetX MNXR100040

8. Phosphoglycerate Kinase, EC 2.7.2.3
   3-Phospho-D-glycerate + ATP ⇌ 3-Phospho-D-glyceroyl phosphate + ADP  (cytosol)
   Genes: 1158638.3.2011_30.peg
   Rhea 14804; KEGG R01512; MetaNetX MNXR102538

9. Fructose-Bisphosphatase, EC 3.1.3.11
   D-Fructose 1,6-bisphosphate + H2O → D-Fructose 6-phosphate + phosphate  (cytosol)
   Genes: 1158638.3.2041_9.peg
   MetaNetX MNXR99465

10. Glucose-6-Phosphate Isomerase, EC 5.3.1.9
   D-Glucose 6-phosphate ⇌ D-Fructose 6-phosphate  (cytosol)
   Genes: 1158638.3.977_27.peg
   MetaNetX MNXR102535

11. phosphoglucomutase, EC 5.4.2.2
   beta D-Glucose 1-phosphate ⇌ beta-D-glucose 6-phosphate  (cytosol)
   Genes: UIW_RS05620 or UIW_RS06740 or UIW_RS03395 or UIW_RS13870 or UIW_RS04990
   MetaNetX MNXR6562

12. Phosphoglucomutase, EC 5.4.2.2, 5.4.2.5, 5.4.2.8
   D-Glucose 1-phosphate ⇌ D-Glucose 6-phosphate  (cytosol)
   Genes: UIW_RS12840
   KEGG R08639; MetaNetX MNXR102548

13. Salicin 6 phosphate glucohydrolase, EC 3.2.1.86
   H2O + Salicin 6-phosphate → 2-(Hydroxymethyl)phenol + beta-D-glucose 6-phosphate  (cytosol)
   Genes: UIW_RS04805 or UIW_RS13960 or UIW_RS04530 or UIW_RS15005 or UIW_RS12855 or UIW_RS04820 or UIW_RS12850
   MetaNetX MNXR54928

14. Arbutin 6-phosphate glucohydrolase, EC 3.2.1.86
   Arbutin 6-phosphate + H2O → D-Glucose 6-phosphate + Hydroquinone  (cytosol)
   Genes: UIW_RS13960 or UIW_RS04805 or UIW_RS04530 or UIW_RS12855 or UIW_RS04820 or UIW_RS15005 or UIW_RS12850
   MetaNetX MNXR80352

15. Arbutin 6-phosphate glucohydrolase, EC 3.2.1.86
   Arbutin 6-phosphate + H2O → beta-D-glucose 6-phosphate + Hydroquinone  (cytosol)
   Genes: UIW_RS12850 or UIW_RS15005 or UIW_RS12855 or UIW_RS04820 or UIW_RS04530 or UIW_RS13960 or UIW_RS04805
   MetaNetX MNXR79708

16. Acetyl Coenzyme A Synthetase, EC 6.2.1.1
   Acetate + ATP + CoA → Acetyl-CoA + AMP + Diphosphate  (cytosol)
   Rhea 23179; KEGG R00235; MetaNetX MNXR95413

17. pyruvate dehydrogenase (dihydrolipoamide) reversible, EC 2.3.1.12
   S-Acetyldihydrolipoamide + CoA ⇌ Acetyl-CoA + dihydrolipoamide  (cytosol)
   Genes: UIW_RS10795
   MetaNetX MNXR55828

18. pyruvate dehydrogenase (dihydrolipoamide dehydrogenase), EC 1.8.1.4
   dihydrolipoamide + NAD+ → H+ + lipoamide + NADH  (cytosol)
   Genes: UIW_RS10790 or UIW_RS14455
   MetaNetX MNXR55548

19. alcohol dehydrogenase (ethanol), EC 1.1.1.1, 1.1.1.71
   Ethanol + NAD+ ⇌ Acetaldehyde + H+ + NADH  (cytosol)
   Genes: UIW_RS04290 or UIW_RS15030
   Rhea 25293; KEGG R00754; MetaNetX MNXR95725

20. 6-phospho-beta-glucosidase, EC 3.2.1.86
   6-Phospho-beta-D-glucosyl-(1,4)-D-glucose + H2O → D-Glucose 6-phosphate + D-glucose  (cytosol)
   Genes: UIW_RS13960 or UIW_RS04530 or UIW_RS04805 or UIW_RS12850 or UIW_RS15005 or UIW_RS04820 or UIW_RS12855
   MetaNetX MNXR93692

21. aldose 1-epimerase (glucose), reversible, EC 5.1.3.3
   beta D-glucose ⇌ D-glucose  (cytosol)
   Genes: UIW_RS05140 or UIW_RS14560 or UIW_RS04985
   MetaNetX MNXR93728

22. Hexokinase (D-Glucose:ATP), EC 2.7.1.1, 2.7.1.2
   ATP + D-glucose → ADP + D-Glucose 6-phosphate + H+  (cytosol)
   Genes: UIW_RS08605
   Rhea 17828; KEGG R00299; MetaNetX MNXR100612

23. Enolase, EC 4.2.1.11
   D-Glycerate 2-phosphate ⇌ H2O + Phosphoenolpyruvate  (cytosol)
   Genes: 1158638.3.2009_3.peg
   Rhea 10167; KEGG R00658; MetaNetX MNXR97932

24. Pyruvate Kinase, EC 2.7.1.40
   ADP + H+ + Phosphoenolpyruvate → ATP + Pyruvate  (cytosol)
   Genes: 1158638.3.916_36.peg
   Rhea 18160; KEGG R00200; MetaNetX MNXR103371

25. L-Lactate Dehydrogenase, EC 1.1.1.27
   L-lactate + NAD+ ⇌ H+ + NADH + Pyruvate  (cytosol)
   Genes: UIW_RS10070 or UIW_RS06105
   Rhea 23447; KEGG R00703; MetaNetX MNXR101040

26. fructose-1-phosphate kinase, EC 2.7.1.56
   ATP + D-Fructose 1-phosphate → ADP + D-Fructose 1,6-bisphosphate + H+  (cytosol)
   Genes: (UIW_RS09030 or UIW_RS12665) and UIW_RS12665
   MetaNetX MNXR2301

27. ATPD-glucose 6-phosphotransferase, EC 2.7.1.1
   ATP + beta D-glucose → ADP + beta-D-glucose 6-phosphate + H+  (cytosol)
   Genes: UIW_RS08605
   MetaNetX MNXR5673

28. Phosphofructokinase, EC 2.7.1.11
   ATP + D-Tagatose 6-phosphate → ADP + H+ + D-Tagatose 1,6-biphosphate  (cytosol)
   Genes: ((UIW_RS12665 or UIW_RS09030) and UIW_RS12665) or UIW_RS07860
   MetaNetX MNXR4173

29. Phosphoglycerate Mutase, EC 5.4.2.1, 5.4.2.11, 5.4.2.12
   D-Glycerate 2-phosphate ⇌ 3-Phospho-D-glycerate  (cytosol)
   Genes: 1158638.3.1189_33.peg or 1158638.3.2131_33.peg or 1158638.3.65_33.peg
   Rhea 15904; KEGG R01518; MetaNetX MNXR102547

Genes: UIW_RS12855, UIW_RS04820, UIW_RS15005, UIW_RS12850, UIW_RS13960, UIW_RS04805, UIW_RS04530, UIW_RS04290, UIW_RS15030, 1158638.3.2009_3.peg, 1158638.3.328_5.peg, 1158638.3.708_5.peg, 1158638.3.2041_9.peg, UIW_RS09030, UIW_RS12665, UIW_RS08160, UIW_RS05140, UIW_RS14560, UIW_RS04985, 1158638.3.1455_11.peg, 1158638.3.2012_11.peg, UIW_RS08605, UIW_RS10070, UIW_RS06105, UIW_RS10795, UIW_RS10790, UIW_RS14455, 1158638.3.915_22.peg, UIW_RS07860, 1158638.3.977_27.peg, 1158638.3.2011_30.peg, 1158638.3.1189_33.peg, 1158638.3.2131_33.peg, 1158638.3.65_33.peg, UIW_RS12840, UIW_RS05620, UIW_RS06740, UIW_RS03395, UIW_RS13870, UIW_RS04990, 1158638.3.916_36.peg, 1158638.3.2010_45.peg

Subsystem: Glycolysis/gluconeogenesis